One subsystem of GCA_000165735.1 (dienerlab/2026_strain_course), a genome-scale metabolic model of an organism or community that the file does not name: 6 reactions and 1 gene.

1. L-Glutamate 5-semialdehyde:NAD+ oxidoreductase, EC 1.2.1.88
   H2O + NAD + L-Glutamate5-semialdehyde → 2 H+ + NADH + L-Glutamate  (cytosol)
   Genes: GL538212_1_34

2. (S)-1-pyrroline-5-carboxylate:NAD+ oxidoreductase, EC 1.2.1.88
   2 H2O + NAD + 1-Pyrroline-5-carboxylate → H+ + NADH + L-Glutamate  (cytosol)
   Genes: GL538212_1_34

3. (S)-1-pyrroline-5-carboxylate:NADP+ oxidoreductase, EC 1.2.1.88
   2 H2O + NADP + 1-Pyrroline-5-carboxylate → H+ + L-Glutamate + NADPH  (cytosol)
   Genes: GL538212_1_34

4. L-1-Pyrroline-3-hydroxy-5-carboxylate:NAD+ oxidoreductase, EC 1.2.1.88
   2 H2O + NAD + 3-Hydroxy-L-1-pyrroline-5-carboxylate ⇌ H+ + NADH + 4-Hydroxy-L-glutamate  (cytosol)
   Genes: GL538212_1_34

5. L-1-Pyrroline-3-hydroxy-5-carboxylate:NADP+ oxidoreductase, EC 1.2.1.88
   2 H2O + NADP + 3-Hydroxy-L-1-pyrroline-5-carboxylate ⇌ H+ + NADPH + 4-Hydroxy-L-glutamate  (cytosol)
   Genes: GL538212_1_34

6. L-erythro-4-Hydroxyglutamate:NAD+ oxidoreductase, EC 1.2.1.88
   2 H+ + NADH + 4-Hydroxy-L-glutamate ⇌ H2O + NAD + L-4-Hydroxyglutamatesemialdehyde  (cytosol)
   Genes: GL538212_1_34

Subsystem: L-arginine degradation I (arginase pathway)